One subsystem of 102611.3 (emmamglass/PATHGENN), a genome-scale metabolic model of Helicobacter pylori J166: 7 reactions and 7 genes.
The model file names no subsystems; reactions are grouped by the subsystem or pathway that their identifiers have in BiGG, VMH, KEGG or MetaCyc, so a group may be only a fragment of its pathway.
The model names genes by KEGG entries, such as hpl:HPB8_205. These are probably homologs, not this organism's own genes.

1. D-Mannose 6-phosphate 1,6-phosphomutase, EC 5.4.2.8
   D-Mannose1-phosphate <-> D-mannose-6-phosphate  (cytosol)
   Genes: hpl:HPB8_205

2. D-Allose-6-Phosphate Aldose-Ketose-Isomerase, EC 5.3.1.-
   D-Allose 6-phosphate <-> Allulose 6-phosphate  (cytosol)
   Genes: hpp:HPP12_0580

3. D-Fructose 1-phosphate D-glyceraldehyde-3-phosphate-lyase, EC 4.1.2.13
   D-fructose-1-phosphate <-> D-Glyceraldehyde + Glycerone-phosphate  (cytosol)
   Genes: hpp:HPP12_0173

4. L-Fuculose-1-Phosphate Lactaldehyde-Lyase, EC 4.1.2.17
   L-Fuculose1-phosphate <-> L-Lactaldehyde + Glycerone-phosphate  (cytosol)
   Genes: hps:HPSH_00565

5. Mannose-1-Phosphate Guanylyltransferase, EC 2.7.7.13
   GTP + D-Mannose1-phosphate -> PPi + GDP-mannose  (cytosol)
   Genes: hpl:HPB8_1582

6. GDP-D-mannose 4,6-dehydratase, EC 4.2.1.47
   GDP-mannose -> GDP-4-dehydro-D-rhamnose + H2O  (cytosol)
   Genes: hpl:HPB8_1581

7. GDP-L-fucose synthase, EC 1.1.1.271
   NADPH + H+ + GDP-4-dehydro-D-rhamnose <-> GDP-L-fucose + NADP  (cytosol)
   Genes: hpl:HPB8_1580

Subsystem: Fructose and mannose metabolism